v1 (niazchebuet/mazie_CH): Carotenoid biosynthesis (part 1 of 6)
Organism: Zea mays
83 reactions and 61 genes.
The model file names no subsystems; reactions are grouped by the subsystem or pathway that their identifiers have in BiGG, VMH, KEGG or MetaCyc, so a group may be only a fragment of its pathway.

- 2 Geranylgeranyl Diphosphate -> Diphosphate + Prephytoene Diphosphate in the  Bundle sheath plastid. Geranylgeranyl-diphosphate geranylgeranyl-diphosphate geranylgeranyltransferase, encoded by LOC542686 [GRMZM2G149317].
- Prephytoene Diphosphate -> Diphosphate + 15-Cis-Phytoene in the  Bundle sheath plastid. prephytoene diphosphate geranylgeranyl-diphosphate geranylgeranyltransferase, encoded by LOC542686 [GRMZM2G149317] or LOC100136882 [GRMZM2G300348].
- 15-Cis-Phytoene + Acceptor -> Donor-H2 + All-Trans-Phytofluene in the  Bundle sheath plastid. 15-cis-phytoene plastoquinone oxidoreductase, encoded by GRMZM2G410515.
- Acceptor + All-Trans-Phytofluene <-> Donor-H2 + All-Trans-Zeta-Carotene in the  Bundle sheath plastid. 15-cis-phytoene acceptor oxidoreductase, encoded by GRMZM2G410515.
- Oxygen + Donor-H2 + All-Trans-Zeta-Carotene <-> 2 H2O + Acceptor + All-Trans-Neurosporene in the  Bundle sheath plastid. zeta-Carotene, hydrogen-donor oxygen oxidoreductase, encoded by GRMZM2G454952.
- Oxygen + Donor-H2 + All-Trans-Neurosporene <-> 2 H2O + Acceptor + Lycopene in the  Bundle sheath plastid. Neurosporene, hydrogen-donor oxygen oxidoreductase, encoded by GRMZM2G454952.
- Lycopene -> Gamma-Carotene in the  Bundle sheath plastid. carotenoid beta-end group lyase (decyclizing), encoded by LOC100501810 [GRMZM2G062151] or AC209987.4_FG002 or LOC100501810 [GRMZM2G062151] or LOC103635008 [GRMZM2G075161] or LOC100501810 [GRMZM2G062151] or LOC100194166 [GRMZM2G159353] or LOC100501810 [GRMZM2G062151] or LOC103636404 [GRMZM2G470442] or LOC100501810 [GRMZM2G062151] or LOC100384722 [GRMZM2G143235] or LOC100501810 [GRMZM2G062151] or LOC100193331 [GRMZM2G103773] or LOC100501810 [GRMZM2G062151] or LOC100281654 [GRMZM2G140915] or LOC100501810 [GRMZM2G062151] or GRMZM2G058925 or LOC100501810 [GRMZM2G062151] or LOC100280087 [GRMZM2G015542] or LOC100501810 [GRMZM2G062151] or LOC103638801 [GRMZM2G013956] or LOC100501810 [GRMZM2G062151] or LOC103632819 [GRMZM2G431288] or LOC100501810 [GRMZM2G062151] or GRMZM2G013357 or LOC100501810 [GRMZM2G062151] or LOC100193602 [GRMZM2G057086] or LOC100501810 [GRMZM2G062151] or LOC100272666 [GRMZM2G012391] or LOC100501810 [GRMZM2G062151] or LOC100126887 [GRMZM2G167986] or LOC100501810 [GRMZM2G062151] or LOC100501739 [GRMZM2G013082] or LOC100501810 [GRMZM2G062151] or LOC100273063 [GRMZM2G070109] or LOC100501810 [GRMZM2G062151] or LOC100273463 [GRMZM2G350020] or LOC100501810 [GRMZM2G062151] or AC205536.3_FG003 or LOC100501810 [GRMZM2G062151] or LOC100191305 [GRMZM2G004161] or LOC100501810 [GRMZM2G062151] or LOC103646156 [GRMZM2G078373] or LOC100501810 [GRMZM2G062151] or AC210173.4_FG005 or LOC100501810 [GRMZM2G062151] or GRMZM2G012966 or AC209987.4_FG002 or LOC103635008 [GRMZM2G075161] or AC209987.4_FG002 or LOC100194166 [GRMZM2G159353] or AC209987.4_FG002 or LOC103636404 [GRMZM2G470442] or AC209987.4_FG002 or LOC100384722 [GRMZM2G143235] or AC209987.4_FG002 or LOC100193331 [GRMZM2G103773] or AC209987.4_FG002 or LOC100281654 [GRMZM2G140915] or AC209987.4_FG002 or GRMZM2G058925 or AC209987.4_FG002 or LOC100280087 [GRMZM2G015542] or AC209987.4_FG002 or LOC103638801 [GRMZM2G013956] or AC209987.4_FG002 or LOC103632819 [GRMZM2G431288] or AC209987.4_FG002 or GRMZM2G013357 or AC209987.4_FG002 or LOC100193602 [GRMZM2G057086] or AC209987.4_FG002 or LOC100272666 [GRMZM2G012391] or AC209987.4_FG002 or LOC100126887 [GRMZM2G167986] or AC209987.4_FG002 or LOC100501739 [GRMZM2G013082] or AC209987.4_FG002 or LOC100273063 [GRMZM2G070109] or AC209987.4_FG002 or LOC100273463 [GRMZM2G350020] or AC209987.4_FG002 or AC205536.3_FG003 or AC209987.4_FG002 or LOC100191305 [GRMZM2G004161] or AC209987.4_FG002 or LOC103646156 [GRMZM2G078373] or AC209987.4_FG002 or AC210173.4_FG005 or AC209987.4_FG002 or GRMZM2G012966 or LOC103635008 [GRMZM2G075161] or LOC100194166 [GRMZM2G159353] or LOC103635008 [GRMZM2G075161] or LOC103636404 [GRMZM2G470442] or LOC103635008 [GRMZM2G075161] or LOC100384722 [GRMZM2G143235] or LOC103635008 [GRMZM2G075161] or LOC100193331 [GRMZM2G103773] or LOC103635008 [GRMZM2G075161] or LOC100281654 [GRMZM2G140915] or LOC103635008 [GRMZM2G075161] or GRMZM2G058925 or LOC103635008 [GRMZM2G075161] or LOC100280087 [GRMZM2G015542] or LOC103635008 [GRMZM2G075161] or LOC103638801 [GRMZM2G013956] or LOC103635008 [GRMZM2G075161] or LOC103632819 [GRMZM2G431288] or LOC103635008 [GRMZM2G075161] or GRMZM2G013357 or LOC103635008 [GRMZM2G075161] or LOC100193602 [GRMZM2G057086] or LOC103635008 [GRMZM2G075161] or LOC100272666 [GRMZM2G012391] or LOC103635008 [GRMZM2G075161] or LOC100126887 [GRMZM2G167986] or LOC103635008 [GRMZM2G075161] or LOC100501739 [GRMZM2G013082] or LOC103635008 [GRMZM2G075161] or LOC100273063 [GRMZM2G070109] or LOC103635008 [GRMZM2G075161] or LOC100273463 [GRMZM2G350020] or LOC103635008 [GRMZM2G075161] or AC205536.3_FG003 or LOC103635008 [GRMZM2G075161] or LOC100191305 [GRMZM2G004161] or LOC103635008 [GRMZM2G075161] or LOC103646156 [GRMZM2G078373] or LOC103635008 [GRMZM2G075161] or AC210173.4_FG005 or LOC103635008 [GRMZM2G075161] or GRMZM2G012966 or LOC100194166 [GRMZM2G159353] or LOC103636404 [GRMZM2G470442] or LOC100194166 [GRMZM2G159353] or LOC100384722 [GRMZM2G143235] or LOC100194166 [GRMZM2G159353] or LOC100193331 [GRMZM2G103773] or LOC100194166 [GRMZM2G159353] or LOC100281654 [GRMZM2G140915] or LOC100194166 [GRMZM2G159353] or GRMZM2G058925 or LOC100194166 [GRMZM2G159353] or LOC100280087 [GRMZM2G015542] or LOC100194166 [GRMZM2G159353] or LOC103638801 [GRMZM2G013956] or LOC100194166 [GRMZM2G159353] or LOC103632819 [GRMZM2G431288] or LOC100194166 [GRMZM2G159353] or GRMZM2G013357 or LOC100194166 [GRMZM2G159353] or LOC100193602 [GRMZM2G057086] or LOC100194166 [GRMZM2G159353] or LOC100272666 [GRMZM2G012391] or LOC100194166 [GRMZM2G159353] or LOC100126887 [GRMZM2G167986] or LOC100194166 [GRMZM2G159353] or LOC100501739 [GRMZM2G013082] or LOC100194166 [GRMZM2G159353] or LOC100273063 [GRMZM2G070109] or LOC100194166 [GRMZM2G159353] or LOC100273463 [GRMZM2G350020] or LOC100194166 [GRMZM2G159353] or AC205536.3_FG003 or LOC100194166 [GRMZM2G159353] or LOC100191305 [GRMZM2G004161] or LOC100194166 [GRMZM2G159353] or LOC103646156 [GRMZM2G078373] or LOC100194166 [GRMZM2G159353] or AC210173.4_FG005 or LOC100194166 [GRMZM2G159353] or GRMZM2G012966 or LOC103636404 [GRMZM2G470442] or LOC100384722 [GRMZM2G143235] or LOC103636404 [GRMZM2G470442] or LOC100193331 [GRMZM2G103773] or LOC103636404 [GRMZM2G470442] or LOC100281654 [GRMZM2G140915] or LOC103636404 [GRMZM2G470442] or GRMZM2G058925 or LOC103636404 [GRMZM2G470442] or LOC100280087 [GRMZM2G015542] or LOC103636404 [GRMZM2G470442] or LOC103638801 [GRMZM2G013956] or LOC103636404 [GRMZM2G470442] or LOC103632819 [GRMZM2G431288] or LOC103636404 [GRMZM2G470442] or GRMZM2G013357 or LOC103636404 [GRMZM2G470442] or LOC100193602 [GRMZM2G057086] or LOC103636404 [GRMZM2G470442] or LOC100272666 [GRMZM2G012391] or LOC103636404 [GRMZM2G470442] or LOC100126887 [GRMZM2G167986] or LOC103636404 [GRMZM2G470442] or LOC100501739 [GRMZM2G013082] or LOC103636404 [GRMZM2G470442] or LOC100273063 [GRMZM2G070109] or LOC103636404 [GRMZM2G470442] or LOC100273463 [GRMZM2G350020] or LOC103636404 [GRMZM2G470442] or AC205536.3_FG003 or LOC103636404 [GRMZM2G470442] or LOC100191305 [GRMZM2G004161] or LOC103636404 [GRMZM2G470442] or LOC103646156 [GRMZM2G078373] or LOC103636404 [GRMZM2G470442] or AC210173.4_FG005 or LOC103636404 [GRMZM2G470442] or GRMZM2G012966 or LOC100384722 [GRMZM2G143235] or LOC100193331 [GRMZM2G103773] or LOC100384722 [GRMZM2G143235] or LOC100281654 [GRMZM2G140915] or LOC100384722 [GRMZM2G143235] or GRMZM2G058925 or LOC100384722 [GRMZM2G143235] or LOC100280087 [GRMZM2G015542] or LOC100384722 [GRMZM2G143235] or LOC103638801 [GRMZM2G013956] or LOC100384722 [GRMZM2G143235] or LOC103632819 [GRMZM2G431288] or LOC100384722 [GRMZM2G143235] or GRMZM2G013357 or LOC100384722 [GRMZM2G143235] or LOC100193602 [GRMZM2G057086] or LOC100384722 [GRMZM2G143235] or LOC100272666 [GRMZM2G012391] or LOC100384722 [GRMZM2G143235] or LOC100126887 [GRMZM2G167986] or LOC100384722 [GRMZM2G143235] or LOC100501739 [GRMZM2G013082] or LOC100384722 [GRMZM2G143235] or LOC100273063 [GRMZM2G070109] or LOC100384722 [GRMZM2G143235] or LOC100273463 [GRMZM2G350020] or LOC100384722 [GRMZM2G143235] or AC205536.3_FG003 or LOC100384722 [GRMZM2G143235] or LOC100191305 [GRMZM2G004161] or LOC100384722 [GRMZM2G143235] or LOC103646156 [GRMZM2G078373] or LOC100384722 [GRMZM2G143235] or AC210173.4_FG005 or LOC100384722 [GRMZM2G143235] or GRMZM2G012966 or LOC100193331 [GRMZM2G103773] or LOC100281654 [GRMZM2G140915] or LOC100193331 [GRMZM2G103773] or GRMZM2G058925 or LOC100193331 [GRMZM2G103773] or LOC100280087 [GRMZM2G015542] or LOC100193331 [GRMZM2G103773] or LOC103638801 [GRMZM2G013956] or LOC100193331 [GRMZM2G103773] or LOC103632819 [GRMZM2G431288] or LOC100193331 [GRMZM2G103773] or GRMZM2G013357 or LOC100193331 [GRMZM2G103773] or LOC100193602 [GRMZM2G057086] or LOC100193331 [GRMZM2G103773] or LOC100272666 [GRMZM2G012391] or LOC100193331 [GRMZM2G103773] or LOC100126887 [GRMZM2G167986] or LOC100193331 [GRMZM2G103773] or LOC100501739 [GRMZM2G013082] or LOC100193331 [GRMZM2G103773] or LOC100273063 [GRMZM2G070109] or LOC100193331 [GRMZM2G103773] or LOC100273463 [GRMZM2G350020] or LOC100193331 [GRMZM2G103773] or AC205536.3_FG003 or LOC100193331 [GRMZM2G103773] or LOC100191305 [GRMZM2G004161] or LOC100193331 [GRMZM2G103773] or LOC103646156 [GRMZM2G078373] or LOC100193331 [GRMZM2G103773] or AC210173.4_FG005 or LOC100193331 [GRMZM2G103773] or GRMZM2G012966 or LOC100281654 [GRMZM2G140915] or GRMZM2G058925 or LOC100281654 [GRMZM2G140915] or LOC100280087 [GRMZM2G015542] or LOC100281654 [GRMZM2G140915] or LOC103638801 [GRMZM2G013956] or LOC100281654 [GRMZM2G140915] or LOC103632819 [GRMZM2G431288] or LOC100281654 [GRMZM2G140915] or GRMZM2G013357 or LOC100281654 [GRMZM2G140915] or LOC100193602 [GRMZM2G057086] or LOC100281654 [GRMZM2G140915] or LOC100272666 [GRMZM2G012391] or LOC100281654 [GRMZM2G140915] or LOC100126887 [GRMZM2G167986] or LOC100281654 [GRMZM2G140915] or LOC100501739 [GRMZM2G013082] or LOC100281654 [GRMZM2G140915] or LOC100273063 [GRMZM2G070109] or LOC100281654 [GRMZM2G140915] or LOC100273463 [GRMZM2G350020] or LOC100281654 [GRMZM2G140915] or AC205536.3_FG003 or LOC100281654 [GRMZM2G140915] or LOC100191305 [GRMZM2G004161] or LOC100281654 [GRMZM2G140915] or LOC103646156 [GRMZM2G078373] or LOC100281654 [GRMZM2G140915] or AC210173.4_FG005 or LOC100281654 [GRMZM2G140915] or GRMZM2G012966 or GRMZM2G058925 or LOC100280087 [GRMZM2G015542] or GRMZM2G058925 or LOC103638801 [GRMZM2G013956] or GRMZM2G058925 or LOC103632819 [GRMZM2G431288] or GRMZM2G058925 or GRMZM2G013357 or GRMZM2G058925 or LOC100193602 [GRMZM2G057086] or GRMZM2G058925 or LOC100272666 [GRMZM2G012391] or GRMZM2G058925 or LOC100126887 [GRMZM2G167986] or GRMZM2G058925 or LOC100501739 [GRMZM2G013082] or GRMZM2G058925 or LOC100273063 [GRMZM2G070109] or GRMZM2G058925 or LOC100273463 [GRMZM2G350020] or GRMZM2G058925 or AC205536.3_FG003 or GRMZM2G058925 or LOC100191305 [GRMZM2G004161] or GRMZM2G058925 or LOC103646156 [GRMZM2G078373] or GRMZM2G058925 or AC210173.4_FG005 or GRMZM2G058925 or GRMZM2G012966 or LOC100280087 [GRMZM2G015542] or LOC103638801 [GRMZM2G013956] or LOC100280087 [GRMZM2G015542] or LOC103632819 [GRMZM2G431288] or LOC100280087 [GRMZM2G015542] or GRMZM2G013357 or LOC100280087 [GRMZM2G015542] or LOC100193602 [GRMZM2G057086] or LOC100280087 [GRMZM2G015542] or LOC100272666 [GRMZM2G012391] or LOC100280087 [GRMZM2G015542] or LOC100126887 [GRMZM2G167986] or LOC100280087 [GRMZM2G015542] or LOC100501739 [GRMZM2G013082] or LOC100280087 [GRMZM2G015542] or LOC100273063 [GRMZM2G070109] or LOC100280087 [GRMZM2G015542] or LOC100273463 [GRMZM2G350020] or LOC100280087 [GRMZM2G015542] or AC205536.3_FG003 or LOC100280087 [GRMZM2G015542] or LOC100191305 [GRMZM2G004161] or LOC100280087 [GRMZM2G015542] or LOC103646156 [GRMZM2G078373] or LOC100280087 [GRMZM2G015542] or AC210173.4_FG005 or LOC100280087 [GRMZM2G015542] or GRMZM2G012966 or LOC103638801 [GRMZM2G013956] or LOC103632819 [GRMZM2G431288] or LOC103638801 [GRMZM2G013956] or GRMZM2G013357 or LOC103638801 [GRMZM2G013956] or LOC100193602 [GRMZM2G057086] or LOC103638801 [GRMZM2G013956] or LOC100272666 [GRMZM2G012391] or LOC103638801 [GRMZM2G013956] or LOC100126887 [GRMZM2G167986] or LOC103638801 [GRMZM2G013956] or LOC100501739 [GRMZM2G013082] or LOC103638801 [GRMZM2G013956] or LOC100273063 [GRMZM2G070109] or LOC103638801 [GRMZM2G013956] or LOC100273463 [GRMZM2G350020] or LOC103638801 [GRMZM2G013956] or AC205536.3_FG003 or LOC103638801 [GRMZM2G013956] or LOC100191305 [GRMZM2G004161] or LOC103638801 [GRMZM2G013956] or LOC103646156 [GRMZM2G078373] or LOC103638801 [GRMZM2G013956] or AC210173.4_FG005 or LOC103638801 [GRMZM2G013956] or GRMZM2G012966 or LOC103632819 [GRMZM2G431288] or GRMZM2G013357 or LOC103632819 [GRMZM2G431288] or LOC100193602 [GRMZM2G057086] or LOC103632819 [GRMZM2G431288] or LOC100272666 [GRMZM2G012391] or LOC103632819 [GRMZM2G431288] or LOC100126887 [GRMZM2G167986] or LOC103632819 [GRMZM2G431288] or LOC100501739 [GRMZM2G013082] or LOC103632819 [GRMZM2G431288] or LOC100273063 [GRMZM2G070109] or LOC103632819 [GRMZM2G431288] or LOC100273463 [GRMZM2G350020] or LOC103632819 [GRMZM2G431288] or AC205536.3_FG003 or LOC103632819 [GRMZM2G431288] or LOC100191305 [GRMZM2G004161] or LOC103632819 [GRMZM2G431288] or LOC103646156 [GRMZM2G078373] or LOC103632819 [GRMZM2G431288] or AC210173.4_FG005 or LOC103632819 [GRMZM2G431288] or GRMZM2G012966 or GRMZM2G013357 or LOC100193602 [GRMZM2G057086] or GRMZM2G013357 or LOC100272666 [GRMZM2G012391] or GRMZM2G013357 or LOC100126887 [GRMZM2G167986] or GRMZM2G013357 or LOC100501739 [GRMZM2G013082] or GRMZM2G013357 or LOC100273063 [GRMZM2G070109] or GRMZM2G013357 or LOC100273463 [GRMZM2G350020] or GRMZM2G013357 or AC205536.3_FG003 or GRMZM2G013357 or LOC100191305 [GRMZM2G004161] or GRMZM2G013357 or LOC103646156 [GRMZM2G078373] or GRMZM2G013357 or AC210173.4_FG005 or GRMZM2G013357 or GRMZM2G012966 or LOC100193602 [GRMZM2G057086] or LOC100272666 [GRMZM2G012391] or LOC100193602 [GRMZM2G057086] or LOC100126887 [GRMZM2G167986] or LOC100193602 [GRMZM2G057086] or LOC100501739 [GRMZM2G013082] or LOC100193602 [GRMZM2G057086] or LOC100273063 [GRMZM2G070109] or LOC100193602 [GRMZM2G057086] or LOC100273463 [GRMZM2G350020] or LOC100193602 [GRMZM2G057086] or AC205536.3_FG003 or LOC100193602 [GRMZM2G057086] or LOC100191305 [GRMZM2G004161] or LOC100193602 [GRMZM2G057086] or LOC103646156 [GRMZM2G078373] or LOC100193602 [GRMZM2G057086] or AC210173.4_FG005 or LOC100193602 [GRMZM2G057086] or GRMZM2G012966 or LOC100272666 [GRMZM2G012391] or LOC100126887 [GRMZM2G167986] or LOC100272666 [GRMZM2G012391] or LOC100501739 [GRMZM2G013082] or LOC100272666 [GRMZM2G012391] or LOC100273063 [GRMZM2G070109] or LOC100272666 [GRMZM2G012391] or LOC100273463 [GRMZM2G350020] or LOC100272666 [GRMZM2G012391] or AC205536.3_FG003 or LOC100272666 [GRMZM2G012391] or LOC100191305 [GRMZM2G004161] or LOC100272666 [GRMZM2G012391] or LOC103646156 [GRMZM2G078373] or LOC100272666 [GRMZM2G012391] or AC210173.4_FG005 or LOC100272666 [GRMZM2G012391] or GRMZM2G012966 or LOC100126887 [GRMZM2G167986] or LOC100501739 [GRMZM2G013082] or LOC100126887 [GRMZM2G167986] or LOC100273063 [GRMZM2G070109] or LOC100126887 [GRMZM2G167986] or LOC100273463 [GRMZM2G350020] or LOC100126887 [GRMZM2G167986] or AC205536.3_FG003 or LOC100126887 [GRMZM2G167986] or LOC100191305 [GRMZM2G004161] or LOC100126887 [GRMZM2G167986] or LOC103646156 [GRMZM2G078373] or LOC100126887 [GRMZM2G167986] or AC210173.4_FG005 or LOC100126887 [GRMZM2G167986] or GRMZM2G012966 or LOC100501739 [GRMZM2G013082] or LOC100273063 [GRMZM2G070109] or LOC100501739 [GRMZM2G013082] or LOC100273463 [GRMZM2G350020] or LOC100501739 [GRMZM2G013082] or AC205536.3_FG003 or LOC100501739 [GRMZM2G013082] or LOC100191305 [GRMZM2G004161] or LOC100501739 [GRMZM2G013082] or LOC103646156 [GRMZM2G078373] or LOC100501739 [GRMZM2G013082] or AC210173.4_FG005 or LOC100501739 [GRMZM2G013082] or GRMZM2G012966 or LOC100273063 [GRMZM2G070109] or LOC100273463 [GRMZM2G350020] or LOC100273063 [GRMZM2G070109] or AC205536.3_FG003 or LOC100273063 [GRMZM2G070109] or LOC100191305 [GRMZM2G004161] or LOC100273063 [GRMZM2G070109] or LOC103646156 [GRMZM2G078373] or LOC100273063 [GRMZM2G070109] or AC210173.4_FG005 or LOC100273063 [GRMZM2G070109] or GRMZM2G012966 or LOC100273463 [GRMZM2G350020] or AC205536.3_FG003 or LOC100273463 [GRMZM2G350020] or LOC100191305 [GRMZM2G004161] or LOC100273463 [GRMZM2G350020] or LOC103646156 [GRMZM2G078373] or LOC100273463 [GRMZM2G350020] or AC210173.4_FG005 or LOC100273463 [GRMZM2G350020] or GRMZM2G012966 or AC205536.3_FG003 or LOC100191305 [GRMZM2G004161] or AC205536.3_FG003 or LOC103646156 [GRMZM2G078373] or AC205536.3_FG003 or AC210173.4_FG005 or AC205536.3_FG003 or GRMZM2G012966 or LOC100191305 [GRMZM2G004161] or LOC103646156 [GRMZM2G078373] or LOC100191305 [GRMZM2G004161] or AC210173.4_FG005 or LOC100191305 [GRMZM2G004161] or GRMZM2G012966 or LOC103646156 [GRMZM2G078373] or AC210173.4_FG005 or LOC103646156 [GRMZM2G078373] or GRMZM2G012966 or AC210173.4_FG005 or GRMZM2G012966 or LOC100383002 [GRMZM5G849107].
- Gamma-Carotene -> Beta-Carotene in the  Bundle sheath plastid. carotenoid beta-end group lyase (decyclizing), encoded by LOC100501810 [GRMZM2G062151] or AC209987.4_FG002 or LOC100501810 [GRMZM2G062151] or LOC103635008 [GRMZM2G075161] or LOC100501810 [GRMZM2G062151] or LOC100194166 [GRMZM2G159353] or LOC100501810 [GRMZM2G062151] or LOC103636404 [GRMZM2G470442] or LOC100501810 [GRMZM2G062151] or AC205536.3_FG003 or LOC100501810 [GRMZM2G062151] or LOC100384722 [GRMZM2G143235] or LOC100501810 [GRMZM2G062151] or LOC100193331 [GRMZM2G103773] or LOC100501810 [GRMZM2G062151] or LOC100191305 [GRMZM2G004161] or LOC100501810 [GRMZM2G062151] or LOC100281654 [GRMZM2G140915] or LOC100501810 [GRMZM2G062151] or GRMZM2G058925 or LOC100501810 [GRMZM2G062151] or LOC103638801 [GRMZM2G013956] or LOC100501810 [GRMZM2G062151] or LOC103632819 [GRMZM2G431288] or LOC100501810 [GRMZM2G062151] or GRMZM2G013357 or LOC100501810 [GRMZM2G062151] or LOC103646156 [GRMZM2G078373] or LOC100501810 [GRMZM2G062151] or LOC100280087 [GRMZM2G015542] or LOC100501810 [GRMZM2G062151] or AC210173.4_FG005 or LOC100501810 [GRMZM2G062151] or LOC100193602 [GRMZM2G057086] or LOC100501810 [GRMZM2G062151] or LOC100272666 [GRMZM2G012391] or LOC100501810 [GRMZM2G062151] or LOC100126887 [GRMZM2G167986] or LOC100501810 [GRMZM2G062151] or LOC100501739 [GRMZM2G013082] or LOC100501810 [GRMZM2G062151] or LOC100273063 [GRMZM2G070109] or LOC100501810 [GRMZM2G062151] or LOC100273463 [GRMZM2G350020] or AC209987.4_FG002 or LOC103635008 [GRMZM2G075161] or AC209987.4_FG002 or LOC100194166 [GRMZM2G159353] or AC209987.4_FG002 or LOC103636404 [GRMZM2G470442] or AC209987.4_FG002 or AC205536.3_FG003 or AC209987.4_FG002 or LOC100384722 [GRMZM2G143235] or AC209987.4_FG002 or LOC100193331 [GRMZM2G103773] or AC209987.4_FG002 or LOC100191305 [GRMZM2G004161] or AC209987.4_FG002 or LOC100281654 [GRMZM2G140915] or AC209987.4_FG002 or GRMZM2G058925 or AC209987.4_FG002 or LOC103638801 [GRMZM2G013956] or AC209987.4_FG002 or LOC103632819 [GRMZM2G431288] or AC209987.4_FG002 or GRMZM2G013357 or AC209987.4_FG002 or LOC103646156 [GRMZM2G078373] or AC209987.4_FG002 or LOC100280087 [GRMZM2G015542] or AC209987.4_FG002 or AC210173.4_FG005 or AC209987.4_FG002 or LOC100193602 [GRMZM2G057086] or AC209987.4_FG002 or LOC100272666 [GRMZM2G012391] or AC209987.4_FG002 or LOC100126887 [GRMZM2G167986] or AC209987.4_FG002 or LOC100501739 [GRMZM2G013082] or AC209987.4_FG002 or LOC100273063 [GRMZM2G070109] or AC209987.4_FG002 or LOC100273463 [GRMZM2G350020] or LOC103635008 [GRMZM2G075161] or LOC100194166 [GRMZM2G159353] or LOC103635008 [GRMZM2G075161] or LOC103636404 [GRMZM2G470442] or LOC103635008 [GRMZM2G075161] or AC205536.3_FG003 or LOC103635008 [GRMZM2G075161] or LOC100384722 [GRMZM2G143235] or LOC103635008 [GRMZM2G075161] or LOC100193331 [GRMZM2G103773] or LOC103635008 [GRMZM2G075161] or LOC100191305 [GRMZM2G004161] or LOC103635008 [GRMZM2G075161] or LOC100281654 [GRMZM2G140915] or LOC103635008 [GRMZM2G075161] or GRMZM2G058925 or LOC103635008 [GRMZM2G075161] or LOC103638801 [GRMZM2G013956] or LOC103635008 [GRMZM2G075161] or LOC103632819 [GRMZM2G431288] or LOC103635008 [GRMZM2G075161] or GRMZM2G013357 or LOC103635008 [GRMZM2G075161] or LOC103646156 [GRMZM2G078373] or LOC103635008 [GRMZM2G075161] or LOC100280087 [GRMZM2G015542] or LOC103635008 [GRMZM2G075161] or AC210173.4_FG005 or LOC103635008 [GRMZM2G075161] or LOC100193602 [GRMZM2G057086] or LOC103635008 [GRMZM2G075161] or LOC100272666 [GRMZM2G012391] or LOC103635008 [GRMZM2G075161] or LOC100126887 [GRMZM2G167986] or LOC103635008 [GRMZM2G075161] or LOC100501739 [GRMZM2G013082] or LOC103635008 [GRMZM2G075161] or LOC100273063 [GRMZM2G070109] or LOC103635008 [GRMZM2G075161] or LOC100273463 [GRMZM2G350020] or LOC100194166 [GRMZM2G159353] or LOC103636404 [GRMZM2G470442] or LOC100194166 [GRMZM2G159353] or AC205536.3_FG003 or LOC100194166 [GRMZM2G159353] or LOC100384722 [GRMZM2G143235] or LOC100194166 [GRMZM2G159353] or LOC100193331 [GRMZM2G103773] or LOC100194166 [GRMZM2G159353] or LOC100191305 [GRMZM2G004161] or LOC100194166 [GRMZM2G159353] or LOC100281654 [GRMZM2G140915] or LOC100194166 [GRMZM2G159353] or GRMZM2G058925 or LOC100194166 [GRMZM2G159353] or LOC103638801 [GRMZM2G013956] or LOC100194166 [GRMZM2G159353] or LOC103632819 [GRMZM2G431288] or LOC100194166 [GRMZM2G159353] or GRMZM2G013357 or LOC100194166 [GRMZM2G159353] or LOC103646156 [GRMZM2G078373] or LOC100194166 [GRMZM2G159353] or LOC100280087 [GRMZM2G015542] or LOC100194166 [GRMZM2G159353] or AC210173.4_FG005 or LOC100194166 [GRMZM2G159353] or LOC100193602 [GRMZM2G057086] or LOC100194166 [GRMZM2G159353] or LOC100272666 [GRMZM2G012391] or LOC100194166 [GRMZM2G159353] or LOC100126887 [GRMZM2G167986] or LOC100194166 [GRMZM2G159353] or LOC100501739 [GRMZM2G013082] or LOC100194166 [GRMZM2G159353] or LOC100273063 [GRMZM2G070109] or LOC100194166 [GRMZM2G159353] or LOC100273463 [GRMZM2G350020] or LOC103636404 [GRMZM2G470442] or AC205536.3_FG003 or LOC103636404 [GRMZM2G470442] or LOC100384722 [GRMZM2G143235] or LOC103636404 [GRMZM2G470442] or LOC100193331 [GRMZM2G103773] or LOC103636404 [GRMZM2G470442] or LOC100191305 [GRMZM2G004161] or LOC103636404 [GRMZM2G470442] or LOC100281654 [GRMZM2G140915] or LOC103636404 [GRMZM2G470442] or GRMZM2G058925 or LOC103636404 [GRMZM2G470442] or LOC103638801 [GRMZM2G013956] or LOC103636404 [GRMZM2G470442] or LOC103632819 [GRMZM2G431288] or LOC103636404 [GRMZM2G470442] or GRMZM2G013357 or LOC103636404 [GRMZM2G470442] or LOC103646156 [GRMZM2G078373] or LOC103636404 [GRMZM2G470442] or LOC100280087 [GRMZM2G015542] or LOC103636404 [GRMZM2G470442] or AC210173.4_FG005 or LOC103636404 [GRMZM2G470442] or LOC100193602 [GRMZM2G057086] or LOC103636404 [GRMZM2G470442] or LOC100272666 [GRMZM2G012391] or LOC103636404 [GRMZM2G470442] or LOC100126887 [GRMZM2G167986] or LOC103636404 [GRMZM2G470442] or LOC100501739 [GRMZM2G013082] or LOC103636404 [GRMZM2G470442] or LOC100273063 [GRMZM2G070109] or LOC103636404 [GRMZM2G470442] or LOC100273463 [GRMZM2G350020] or AC205536.3_FG003 or LOC100384722 [GRMZM2G143235] or AC205536.3_FG003 or LOC100193331 [GRMZM2G103773] or AC205536.3_FG003 or LOC100191305 [GRMZM2G004161] or AC205536.3_FG003 or LOC100281654 [GRMZM2G140915] or AC205536.3_FG003 or GRMZM2G058925 or AC205536.3_FG003 or LOC103638801 [GRMZM2G013956] or AC205536.3_FG003 or LOC103632819 [GRMZM2G431288] or AC205536.3_FG003 or GRMZM2G013357 or AC205536.3_FG003 or LOC103646156 [GRMZM2G078373] or AC205536.3_FG003 or LOC100280087 [GRMZM2G015542] or AC205536.3_FG003 or AC210173.4_FG005 or AC205536.3_FG003 or LOC100193602 [GRMZM2G057086] or AC205536.3_FG003 or LOC100272666 [GRMZM2G012391] or AC205536.3_FG003 or LOC100126887 [GRMZM2G167986] or AC205536.3_FG003 or LOC100501739 [GRMZM2G013082] or AC205536.3_FG003 or LOC100273063 [GRMZM2G070109] or AC205536.3_FG003 or LOC100273463 [GRMZM2G350020] or LOC100384722 [GRMZM2G143235] or LOC100193331 [GRMZM2G103773] or LOC100384722 [GRMZM2G143235] or LOC100191305 [GRMZM2G004161] or LOC100384722 [GRMZM2G143235] or LOC100281654 [GRMZM2G140915] or LOC100384722 [GRMZM2G143235] or GRMZM2G058925 or LOC100384722 [GRMZM2G143235] or LOC103638801 [GRMZM2G013956] or LOC100384722 [GRMZM2G143235] or LOC103632819 [GRMZM2G431288] or LOC100384722 [GRMZM2G143235] or GRMZM2G013357 or LOC100384722 [GRMZM2G143235] or LOC103646156 [GRMZM2G078373] or LOC100384722 [GRMZM2G143235] or LOC100280087 [GRMZM2G015542] or LOC100384722 [GRMZM2G143235] or AC210173.4_FG005 or LOC100384722 [GRMZM2G143235] or LOC100193602 [GRMZM2G057086] or LOC100384722 [GRMZM2G143235] or LOC100272666 [GRMZM2G012391] or LOC100384722 [GRMZM2G143235] or LOC100126887 [GRMZM2G167986] or LOC100384722 [GRMZM2G143235] or LOC100501739 [GRMZM2G013082] or LOC100384722 [GRMZM2G143235] or LOC100273063 [GRMZM2G070109] or LOC100384722 [GRMZM2G143235] or LOC100273463 [GRMZM2G350020] or LOC100193331 [GRMZM2G103773] or LOC100191305 [GRMZM2G004161] or LOC100193331 [GRMZM2G103773] or LOC100281654 [GRMZM2G140915] or LOC100193331 [GRMZM2G103773] or GRMZM2G058925 or LOC100193331 [GRMZM2G103773] or LOC103638801 [GRMZM2G013956] or LOC100193331 [GRMZM2G103773] or LOC103632819 [GRMZM2G431288] or LOC100193331 [GRMZM2G103773] or GRMZM2G013357 or LOC100193331 [GRMZM2G103773] or LOC103646156 [GRMZM2G078373] or LOC100193331 [GRMZM2G103773] or LOC100280087 [GRMZM2G015542] or LOC100193331 [GRMZM2G103773] or AC210173.4_FG005 or LOC100193331 [GRMZM2G103773] or LOC100193602 [GRMZM2G057086] or LOC100193331 [GRMZM2G103773] or LOC100272666 [GRMZM2G012391] or LOC100193331 [GRMZM2G103773] or LOC100126887 [GRMZM2G167986] or LOC100193331 [GRMZM2G103773] or LOC100501739 [GRMZM2G013082] or LOC100193331 [GRMZM2G103773] or LOC100273063 [GRMZM2G070109] or LOC100193331 [GRMZM2G103773] or LOC100273463 [GRMZM2G350020] or LOC100191305 [GRMZM2G004161] or LOC100281654 [GRMZM2G140915] or LOC100191305 [GRMZM2G004161] or GRMZM2G058925 or LOC100191305 [GRMZM2G004161] or LOC103638801 [GRMZM2G013956] or LOC100191305 [GRMZM2G004161] or LOC103632819 [GRMZM2G431288] or LOC100191305 [GRMZM2G004161] or GRMZM2G013357 or LOC100191305 [GRMZM2G004161] or LOC103646156 [GRMZM2G078373] or LOC100191305 [GRMZM2G004161] or LOC100280087 [GRMZM2G015542] or LOC100191305 [GRMZM2G004161] or AC210173.4_FG005 or LOC100191305 [GRMZM2G004161] or LOC100193602 [GRMZM2G057086] or LOC100191305 [GRMZM2G004161] or LOC100272666 [GRMZM2G012391] or LOC100191305 [GRMZM2G004161] or LOC100126887 [GRMZM2G167986] or LOC100191305 [GRMZM2G004161] or LOC100501739 [GRMZM2G013082] or LOC100191305 [GRMZM2G004161] or LOC100273063 [GRMZM2G070109] or LOC100191305 [GRMZM2G004161] or LOC100273463 [GRMZM2G350020] or LOC100281654 [GRMZM2G140915] or GRMZM2G058925 or LOC100281654 [GRMZM2G140915] or LOC103638801 [GRMZM2G013956] or LOC100281654 [GRMZM2G140915] or LOC103632819 [GRMZM2G431288] or LOC100281654 [GRMZM2G140915] or GRMZM2G013357 or LOC100281654 [GRMZM2G140915] or LOC103646156 [GRMZM2G078373] or LOC100281654 [GRMZM2G140915] or LOC100280087 [GRMZM2G015542] or LOC100281654 [GRMZM2G140915] or AC210173.4_FG005 or LOC100281654 [GRMZM2G140915] or LOC100193602 [GRMZM2G057086] or LOC100281654 [GRMZM2G140915] or LOC100272666 [GRMZM2G012391] or LOC100281654 [GRMZM2G140915] or LOC100126887 [GRMZM2G167986] or LOC100281654 [GRMZM2G140915] or LOC100501739 [GRMZM2G013082] or LOC100281654 [GRMZM2G140915] or LOC100273063 [GRMZM2G070109] or LOC100281654 [GRMZM2G140915] or LOC100273463 [GRMZM2G350020] or GRMZM2G058925 or LOC103638801 [GRMZM2G013956] or GRMZM2G058925 or LOC103632819 [GRMZM2G431288] or GRMZM2G058925 or GRMZM2G013357 or GRMZM2G058925 or LOC103646156 [GRMZM2G078373] or GRMZM2G058925 or LOC100280087 [GRMZM2G015542] or GRMZM2G058925 or AC210173.4_FG005 or GRMZM2G058925 or LOC100193602 [GRMZM2G057086] or GRMZM2G058925 or LOC100272666 [GRMZM2G012391] or GRMZM2G058925 or LOC100126887 [GRMZM2G167986] or GRMZM2G058925 or LOC100501739 [GRMZM2G013082] or GRMZM2G058925 or LOC100273063 [GRMZM2G070109] or GRMZM2G058925 or LOC100273463 [GRMZM2G350020] or LOC103638801 [GRMZM2G013956] or LOC103632819 [GRMZM2G431288] or LOC103638801 [GRMZM2G013956] or GRMZM2G013357 or LOC103638801 [GRMZM2G013956] or LOC103646156 [GRMZM2G078373] or LOC103638801 [GRMZM2G013956] or LOC100280087 [GRMZM2G015542] or LOC103638801 [GRMZM2G013956] or AC210173.4_FG005 or LOC103638801 [GRMZM2G013956] or LOC100193602 [GRMZM2G057086] or LOC103638801 [GRMZM2G013956] or LOC100272666 [GRMZM2G012391] or LOC103638801 [GRMZM2G013956] or LOC100126887 [GRMZM2G167986] or LOC103638801 [GRMZM2G013956] or LOC100501739 [GRMZM2G013082] or LOC103638801 [GRMZM2G013956] or LOC100273063 [GRMZM2G070109] or LOC103638801 [GRMZM2G013956] or LOC100273463 [GRMZM2G350020] or LOC103632819 [GRMZM2G431288] or GRMZM2G013357 or LOC103632819 [GRMZM2G431288] or LOC103646156 [GRMZM2G078373] or LOC103632819 [GRMZM2G431288] or LOC100280087 [GRMZM2G015542] or LOC103632819 [GRMZM2G431288] or AC210173.4_FG005 or LOC103632819 [GRMZM2G431288] or LOC100193602 [GRMZM2G057086] or LOC103632819 [GRMZM2G431288] or LOC100272666 [GRMZM2G012391] or LOC103632819 [GRMZM2G431288] or LOC100126887 [GRMZM2G167986] or LOC103632819 [GRMZM2G431288] or LOC100501739 [GRMZM2G013082] or LOC103632819 [GRMZM2G431288] or LOC100273063 [GRMZM2G070109] or LOC103632819 [GRMZM2G431288] or LOC100273463 [GRMZM2G350020] or GRMZM2G013357 or LOC103646156 [GRMZM2G078373] or GRMZM2G013357 or LOC100280087 [GRMZM2G015542] or GRMZM2G013357 or AC210173.4_FG005 or GRMZM2G013357 or LOC100193602 [GRMZM2G057086] or GRMZM2G013357 or LOC100272666 [GRMZM2G012391] or GRMZM2G013357 or LOC100126887 [GRMZM2G167986] or GRMZM2G013357 or LOC100501739 [GRMZM2G013082] or GRMZM2G013357 or LOC100273063 [GRMZM2G070109] or GRMZM2G013357 or LOC100273463 [GRMZM2G350020] or LOC103646156 [GRMZM2G078373] or LOC100280087 [GRMZM2G015542] or LOC103646156 [GRMZM2G078373] or AC210173.4_FG005 or LOC103646156 [GRMZM2G078373] or LOC100193602 [GRMZM2G057086] or LOC103646156 [GRMZM2G078373] or LOC100272666 [GRMZM2G012391] or LOC103646156 [GRMZM2G078373] or LOC100126887 [GRMZM2G167986] or LOC103646156 [GRMZM2G078373] or LOC100501739 [GRMZM2G013082] or LOC103646156 [GRMZM2G078373] or LOC100273063 [GRMZM2G070109] or LOC103646156 [GRMZM2G078373] or LOC100273463 [GRMZM2G350020] or LOC100280087 [GRMZM2G015542] or AC210173.4_FG005 or LOC100280087 [GRMZM2G015542] or LOC100193602 [GRMZM2G057086] or LOC100280087 [GRMZM2G015542] or LOC100272666 [GRMZM2G012391] or LOC100280087 [GRMZM2G015542] or LOC100126887 [GRMZM2G167986] or LOC100280087 [GRMZM2G015542] or LOC100501739 [GRMZM2G013082] or LOC100280087 [GRMZM2G015542] or LOC100273063 [GRMZM2G070109] or LOC100280087 [GRMZM2G015542] or LOC100273463 [GRMZM2G350020] or AC210173.4_FG005 or LOC100193602 [GRMZM2G057086] or AC210173.4_FG005 or LOC100272666 [GRMZM2G012391] or AC210173.4_FG005 or LOC100126887 [GRMZM2G167986] or AC210173.4_FG005 or LOC100501739 [GRMZM2G013082] or AC210173.4_FG005 or LOC100273063 [GRMZM2G070109] or AC210173.4_FG005 or LOC100273463 [GRMZM2G350020] or LOC100193602 [GRMZM2G057086] or LOC100272666 [GRMZM2G012391] or LOC100193602 [GRMZM2G057086] or LOC100126887 [GRMZM2G167986] or LOC100193602 [GRMZM2G057086] or LOC100501739 [GRMZM2G013082] or LOC100193602 [GRMZM2G057086] or LOC100273063 [GRMZM2G070109] or LOC100193602 [GRMZM2G057086] or LOC100273463 [GRMZM2G350020] or LOC100272666 [GRMZM2G012391] or LOC100126887 [GRMZM2G167986] or LOC100272666 [GRMZM2G012391] or LOC100501739 [GRMZM2G013082] or LOC100272666 [GRMZM2G012391] or LOC100273063 [GRMZM2G070109] or LOC100272666 [GRMZM2G012391] or LOC100273463 [GRMZM2G350020] or LOC100126887 [GRMZM2G167986] or LOC100501739 [GRMZM2G013082] or LOC100126887 [GRMZM2G167986] or LOC100273063 [GRMZM2G070109] or LOC100126887 [GRMZM2G167986] or LOC100273463 [GRMZM2G350020] or LOC100501739 [GRMZM2G013082] or LOC100273063 [GRMZM2G070109] or LOC100501739 [GRMZM2G013082] or LOC100273463 [GRMZM2G350020] or LOC100273063 [GRMZM2G070109] or LOC100273463 [GRMZM2G350020] or LOC100383002 [GRMZM5G849107].